Treponema_bryantii_NK4A124_[TrebryNK4A124_FD] (thh32/MiMiC2): L-phenylalanine degradation III
Organism: Treponema bryantii NK4A124
3 reactions and 1 gene.

1. L-Tryptophan:2-oxoglutarate aminotransferase, EC 2.6.1.1, 2.6.1.57, 2.6.1.27
   2-Oxoglutarate + L-Tryptophan ⇌ L-Glutamate + Indolepyruvate  (cytosol)
   Genes: scaffold00004_81710_80571

2. L-Phenylalanine:2-oxoglutarate aminotransferase, EC 2.6.1.1, 2.6.1.57, 2.6.1.27
   2-Oxoglutarate + L-Phenylalanine ⇌ L-Glutamate + Phenylpyruvate  (cytosol)
   Genes: scaffold00004_81710_80571

3. 5-Hydroxy-L-tryptophan:2-oxoglutarate aminotransferase, EC 2.6.1.1, 2.6.1.57, 2.6.1.27
   2-Oxoglutarate + 5-Hydroxy-L-tryptophan ⇌ L-Glutamate + 5-Hydroxyindolepyruvate  (cytosol)
   Genes: scaffold00004_81710_80571